Generated by homology with MetaCyc database (JunGeng/Microbiota-D3): acetylene degradation
Organism: Intestinibacter bartlettii DSM 16795
4 reactions and 3 genes.

- ethanol + NAD+ ⇌ acetaldehyde + NADH + H+ in the system. alcohol dehydrogenase;ethanol dehydrogenase;NAD-dependent alcohol dehydrogenase;ethanol:NAD+ oxidoreductase (EC 1.1.1.1), encoded by adhE. Rhea 25293; KEGG R00754.
- acetaldehyde + coenzyme A + NAD+ ⇌ acetyl-CoA + NADH + H+ in the system. acetaldehyde dehydrogenase (acylating);acetaldehyde dehydrogenase (acetylating);acylating aldehyde dehydrogenase (EC 1.2.1.10), encoded by adhE. Rhea 23291; KEGG R00228.
- acetyl-CoA + phosphate ⇌ acetyl phosphate + coenzyme A in the system. phosphate acetyltransferase;phosphotransacetylase (EC 2.3.1.8), encoded by pduL. Rhea 19524; KEGG R00230.
- acetate + ATP ⇌ acetyl phosphate + ADP in the system. acetate kinase (EC 2.7.2.1), encoded by NQ514_RS06225. Rhea 11355; KEGG R00315.